Sterol Biosynthesis in Saccharomyces cerevisiae S288C
Subsystem of Results_151012_ethanol_0.25_iMM904_NADcorrected_1127_FTHFLm_YPEtoh_g_m_n_c (tlawrence3/Tasmanian-Devil), a genome-scale metabolic model of Saccharomyces cerevisiae S288C. It holds 4 reactions and 5 genes.
The model file names no subsystems; reactions are grouped by the subsystem or pathway that their identifiers have in BiGG, VMH, KEGG or MetaCyc, so a group may be only a fragment of its pathway.

1. Hydroxymethylglutaryl CoA reductase, EC 1.1.1.34
   Coenzyme_A + R Mevalonate ⇌ Hydroxymethylglutaryl_CoA  (cytosol)
   Genes: HMG2 or HMG1

2. Mevalonate kinase  utp, EC 2.7.1.36
   R Mevalonate → R 5 Phosphomevalonate  (cytosol)
   Genes: ERG12

3. Phosphomevalonate kinase, EC 2.7.4.2
   R 5 Phosphomevalonate → R 5 Diphosphomevalonate  (cytosol)
   Genes: ERG8

4. Diphosphomevalonate decarboxylase, EC 4.1.1.33
   R 5 Diphosphomevalonate → CO2 + Isopentenyl_diphosphate  (cytosol)
   Genes: MVD1